Pyrimidine metabolism in an organism or community that the file does not name
Subsystem of SRR9275525.asm1 (Gibbons-Lab/2021_microbiome_course_data), a genome-scale metabolic model of an organism or community that the file does not name. It holds 4 reactions and 3 genes.
The model file names no subsystems; reactions are grouped by the subsystem or pathway that their identifiers have in BiGG, VMH, KEGG or MetaCyc, so a group may be only a fragment of its pathway.

1. DCTP deaminase, EC 3.5.4.13
   CTP + H2O + H+ -> Ammonium + UTP  (cytosol)
   Genes: k141_25_12

2. RNTR4_2
   Reduced FMN + UTP -> DUTP + FMN C17H19N4O9P + H2O  (cytosol)
   Genes: k141_30_20

3. Pyruvate kinase(5), EC 2.7.1.40
   H+ + IDP + Phosphoenolpyruvate -> ITP + Pyruvate  (cytosol)
   Genes: k141_15_200

4. RNTR3_2
   CTP + Reduced FMN -> DCTP + FMN C17H19N4O9P + H2O  (cytosol)
   Genes: k141_30_20